A KEGG organism pathway
Organism: Roseovarius sp. THAF27 (Prokaryotes > Bacteria > Alphaproteobacteria > Roseovarius)
Projected from a reference pathway through KEGG orthologs, so not all of it need apply to this organism.

Genes
* ffs (FIU89_02130): signal recognition particle 4.5S RNA [K01983]
* secB (FIU89_20350): preprotein translocase subunit SecB [K03071]
* lepB1 (FIU89_06375): Signal peptidase I [K03100; EC 3.4.21.89]
* lepB2 (FIU89_17650): Signal peptidase I [K03100; EC 3.4.21.89]
* lspA1 (FIU89_00145): Lipoprotein signal peptidase [K03101; EC 3.4.23.36]
* lspA2 (FIU89_21345): Lipoprotein signal peptidase [K03101; EC 3.4.23.36]
* lspA3 (FIU89_21755): Lipoprotein signal peptidase [K03101; EC 3.4.23.36]
* ffh (FIU89_01265): signal recognition particle subunit SRP54 [K03106; EC 3.6.5.4]
* ftsY (FIU89_06780): fused signal recognition particle receptor [K03110]
* tatA (FIU89_11965): sec-independent protein translocase protein TatA [K03116]
* tatB (FIU89_11960): sec-independent protein translocase protein TatB [K03117]
* tatC (FIU89_11955): sec-independent protein translocase protein TatC [K03118]
* yidC (FIU89_19320): YidC/Oxa1 family membrane protein insertase [K03217]

This pathway is Protein export - Roseovarius sp. THAF27.
KEGG pathway roh03060
Class: Genetic Information Processing > Folding, sorting and degradation

The protein export is the active transport of proteins from the cytoplasm to the exterior of the cell, or to the periplasmic compartment in Gram-negative bacteria. The sec dependent pathway is the general protein export system that transports newly synthesized proteins into or across the cell membrane. The translocation channel is formed from a conserved trimeric membrane protein complex, called the Sec61/SecY complex. The twin-arginine translocation (Tat) pathway is another protein transport system that transports folded proteins in bacteria, archaea, and chloroplasts. Many Tat systems comprise three functionally different membrane proteins, TatA, TatB, and TatC, but TatA and TatE seem to have overlapping functions, with TatA having by far the more important role.
